Organism: Bos taurus
Category: Metabolite Pathway / Metabolic
Propagated by homology from SMP0021919

Reactions among these elements
1. Dihydroxyacetone phosphate + NADH => Glycerol 3-phosphate + NAD; catalyst: Glycerol-3-phosphate dehydrogenase [NAD(+)], cytoplasmic (GPD1)
2. cis-Vaccenoyl-CoA + Glycerol 3-phosphate => Coenzyme A + LysoPA(18:1(11Z)/0:0); catalyst: Glycerol-3-phosphate acyltransferase (GNPAT), glycerol-3-phosphate acyltransferase
3. LysoPA(18:1(11Z)/0:0) + Nervonoyl-CoA => Coenzyme A + PA(18:1(11Z)/24:1(15Z)); catalyst: 1-Acyl-sn-glycerol-3-phosphate acyltransferase (AGPAT1)
4. PA(18:1(11Z)/24:1(15Z)) + Water => DG(18:1(11Z)/24:1(15Z)/0:0) + Phosphate; catalyst: Phosphatidate phosphatase
5. DG(18:1(11Z)/24:1(15Z)/0:0) + Clupanodonoyl-CoA => TG(18:1(11Z)/24:1(15Z)/22:5(7Z,10Z,13Z,16Z,19Z)) + Coenzyme A; catalyst: Diacylglycerol O-acyltransferase

Proteins
Glycerol-3-phosphate dehydrogenase [NAD(+)], cytoplasmic (GPD1, Q5EA88)

Metabolites
cis-Vaccenoyl-CoA; Clupanodonoyl-CoA; Coenzyme A; DG(18:1(11Z)/24:1(15Z)/0:0); Dihydroxyacetone phosphate; Glycerol 3-phosphate; Hydrogen Ion; LysoPA(18:1(11Z)/0:0); NAD; NADH; Nervonoyl-CoA; PA(18:1(11Z)/24:1(15Z)); Phosphate; TG(18:1(11Z)/24:1(15Z)/22:5(7Z,10Z,13Z,16Z,19Z)); Water

Summary
A triglyceride (TG, triacylglycerol, TAG, or triacylglyceride) is an ester derived from glycerol and three fatty acids. Triglycerides are the main constituents of body fat in humans and other animals, as well as vegetable fat. They are also present in the blood to enable the bidirectional transference of adipose fat and blood glucose from the liver, and are a major component of human skin oils. (Wikipedia) De novo biosynthesis of triglycerides is also known as the phosphatidic acid pathway, and it is mainly associated with the liver and adipose tissue. All membrane-localized enzymes are coloured dark green in the image. First, dihydroxyacetone phosphate (or glycerone phosphate) from glycolysis is used by the cytosolic enzyme glycerol-3-phosphate dehydrogenase [NAD(+)] to synthesize sn-glycerol 3-phosphate. Second, the mitochondrial outer membrane enzyme glycerol-3-phosphate acyltransferase esterifies an acyl-group to the sn-1 position of sn-glycerol 3-phosphate to form 1-acyl-sn-glycerol 3-phosphate (lysophosphatidic acid or LPA). The next three steps are localized to the endoplasmic reticulum membrane. The enzyme 1-acyl-sn-glycerol-3-phosphate acyltransferase converts LPA into phosphatidic acid (1,2-diacyl-sn-glycerol 3-phosphate) by esterifying an acyl-group to the sn-2 position of the glycerol backbone. Next, magnesium-dependent phosphatidate phosphatase catalyzes the conversion of phosphatidic acid into diacylglycerol. Last, the enzyme diacylglycerol O-acyltransferase synthesizes triacylglycerol from diacylglycerol and a fatty acyl-CoA.

References
PMID 16305752, PMID 16276094, PMID 11860120, PMID 19393038, PMID 11827942, PMID 12077321

Pathway: De Novo Triacylglycerol Biosynthesis TG(18:1(11Z)/24:1(15Z)/22:5(7Z,10Z,13Z,16Z,19Z)) (SMP0154865)